A KEGG organism pathway
Organism: Arthrobacter sp. PGP41 (Prokaryotes > Bacteria > Actinomycetota > Arthrobacter)
The steps and any description are KEGG's general ones. This genome's genes are matched to them by orthology.

## Genes
mfd (C3B78_06020): transcription-repair coupling factor [K03723; EC 5.6.2.4]
C3B78_04240: ABC transporter [K03701]
C3B78_09785: excinuclease ABC subunit
C3B78_09740: excinuclease ABC subunit
C3B78_09800: excinuclease ABC subunit

The pathway described above: Nucleotide excision repair - Arthrobacter sp. PGP41
KEGG pathway arth03420
Class: Genetic Information Processing > Replication and repair
